GCA_036503815.1 (dienerlab/2026_strain_course): erythritol biosynthesis I
Organism: an organism or community that the file does not name
5 reactions and 13 genes.

1. Ethanol:NADP+ oxidoreductase (rxn00536_c0), EC 1.1.1.2
   NADP + Ethanol <=> H+ + NADPH + Acetaldehyde  (cytosol)
   Genes: AP027764_1_130 or AP027764_1_1364 or AP027764_1_2096 or AP027764_1_2605 or AP027764_1_3487 or AP027764_1_3613 or AP027764_1_3994 or AP027764_1_744 or AP027764_1_745 or AP027764_1_753 or AP027764_1_988

2. Glycerol:NADP+ oxidoreductase (rxn00765_c0), EC 1.1.1.21
   NADP + Glycerol <=> H+ + NADPH + D-Glyceraldehyde  (cytosol)
   Genes: AP027764_1_130 or AP027764_1_1364 or AP027764_1_2096 or AP027764_1_2605 or AP027764_1_3393 or AP027764_1_3487 or AP027764_1_3513 or AP027764_1_3613 or AP027764_1_3994 or AP027764_1_744 or AP027764_1_745 or AP027764_1_753 or AP027764_1_988

3. (R)-Mevalonate:NADP+ oxidoreductase (rxn01609_c0), EC 1.1.1.2
   NADPH + Mevaldate => NADP + Mevalonic acid  (cytosol)
   Genes: AP027764_1_130 or AP027764_1_1364 or AP027764_1_2096 or AP027764_1_2605 or AP027764_1_3487 or AP027764_1_3613 or AP027764_1_3994 or AP027764_1_744 or AP027764_1_745 or AP027764_1_753 or AP027764_1_988

4. indole-3-ethanol:NADP+ oxidoreductase (rxn01939_c0), EC 1.1.1.2
   NADP + Tryptophol <=> H+ + NADPH + Indoleacetaldehyde  (cytosol)
   Genes: AP027764_1_130 or AP027764_1_1364 or AP027764_1_2096 or AP027764_1_2605 or AP027764_1_3487 or AP027764_1_3613 or AP027764_1_3994 or AP027764_1_744 or AP027764_1_745 or AP027764_1_753 or AP027764_1_988

5. 6-Hydroxyhexanoate:NADP+ oxidoreductase (rxn03546_c0), EC 1.1.1.2
   NADP + 6-Hydroxyhexanoate <=> H+ + NADPH + 6-Oxohexanoate  (cytosol)
   Genes: AP027764_1_130 or AP027764_1_1364 or AP027764_1_2096 or AP027764_1_2605 or AP027764_1_3487 or AP027764_1_3613 or AP027764_1_3994 or AP027764_1_744 or AP027764_1_745 or AP027764_1_753 or AP027764_1_988

Genes: AP027764_1_130, AP027764_1_1364, AP027764_1_2096, AP027764_1_2605, AP027764_1_3487, AP027764_1_3613, AP027764_1_3994, AP027764_1_744, AP027764_1_745, AP027764_1_753, AP027764_1_988, AP027764_1_3393, AP027764_1_3513